Path2Models BMID000000140242: Betalain biosynthesis
Organism: Treponema primitia (strain ATCC BAA-887 / DSM 12427 / ZAS-2)
2 reactions and 1 gene.
The model assigns no subsystems; reactions are grouped by the KEGG pathway of their KEGG reaction, so a group may be only a fragment of its pathway. Arrows are two-way because the pipeline did not curate directions.

1. 1,2-Benzenediol:oxygen oxidoreductase (MNXR55970_i), EC 1.10.3.1, 1.14.18.1
   dioxygen + 2 L-tyrosine zwitterion <=> 2 L-dopa zwitterion  (intracellular)
   Genes: MetaCyc_GH5L_2964_MONOMER

2. R02962 (MNXR55295_i)
   H(+) + leucodopachrome <=> L-dopaquinone zwitterion  (intracellular)